One subsystem of EMBL GEMs Rhodococcus hoagii 103S, a genome-scale metabolic model of Rhodococcus hoagii 103S: 77 reactions and 52 genes.
The model file names no subsystems; reactions are grouped by the subsystem or pathway that their identifiers have in BiGG, VMH, KEGG or MetaCyc, so a group may be only a fragment of its pathway.

1. Adenosine deaminase, EC 3.5.4.4
   Adenosine + H+ + H2O → Inosine + Ammonium  (cytosol)
   Genes: WP_013416805.1 or WP_080561086.1

2. Inosine hydrolase, EC 3.2.2.8
   H2O + Inosine → Hypoxanthine + D-Ribose  (cytosol)
   Genes: WP_013415983.1

3. Hypoxanthine dehydrogenase, EC 1.17.1.4
   H2O + Hypoxanthine + NAD+ → H+ + NADH + Xanthine  (cytosol)
   Genes: WP_013416541.1 or WP_013416656.1

4. Purine-nucleoside phosphorylase (Xanthosine), EC 2.4.2.1
   Phosphate + Xanthosine ⇌ Alpha-D-Ribose 1-phosphate + Xanthine  (cytosol)
   Genes: WP_022597207.1

5. Purine-nucleoside phosphorylase (Adenosine), EC 2.4.2.1
   Adenosine + Phosphate ⇌ Adenine + Alpha-D-Ribose 1-phosphate  (cytosol)
   Genes: WP_022597207.1

6. Adenine deaminase, EC 3.5.4.2
   Adenine + H+ + H2O → Hypoxanthine + Ammonium  (cytosol)
   Genes: WP_013417371.1

7. Hypoxanthine phosphoribosyltransferase (Hypoxanthine), EC 2.4.2.8
   Hypoxanthine + 5-Phospho-alpha-D-ribose 1-diphosphate → IMP + Diphosphate  (cytosol)
   Genes: WP_005515752.1

8. Purine-nucleoside phosphorylase (Inosine), EC 2.4.2.15
   Inosine + Phosphate ⇌ Hypoxanthine + Alpha-D-Ribose 1-phosphate  (cytosol)
   Genes: WP_022597207.1

9. Purine-nucleoside phosphorylase (Deoxyinosine), EC 2.4.2.4
   Deoxyinosine + Phosphate ⇌ 2-Deoxy-D-ribose 1-phosphate + Hypoxanthine  (cytosol)
   Genes: WP_022597207.1

10. Purine-nucleoside phosphorylase (Deoxyadenosine), EC 2.4.2.1
   Deoxyadenosine + Phosphate ⇌ 2-Deoxy-D-ribose 1-phosphate + Adenine  (cytosol)
   Genes: WP_022597207.1

11. Purine-nucleoside phosphorylase (Deoxyguanosine), EC 2.4.2.4
   Deoxyguanosine + Phosphate ⇌ 2-Deoxy-D-ribose 1-phosphate + Guanine  (cytosol)
   Genes: WP_022597207.1

12. Guanine deaminase, EC 3.5.4.3
   Guanine + H+ + H2O → Ammonium + Xanthine  (cytosol)
   Genes: WP_013417374.1 or WP_022595909.1

13. Xanthine dehydrogenase, EC 1.17.1.4
   H2O + NAD+ + Xanthine → H+ + NADH + Urate  (cytosol)
   Genes: WP_013414372.1 or WP_013416541.1 or WP_013416656.1

14. Purine-nucleoside phosphorylase (Guanosine), EC 2.4.2.15
   Guanosine + Phosphate ⇌ Guanine + Alpha-D-Ribose 1-phosphate  (cytosol)
   Genes: WP_022597207.1

15. Adenine phosphoribosyltransferase, EC 2.4.2.8
   Adenine + 5-Phospho-alpha-D-ribose 1-diphosphate → AMP + Diphosphate  (cytosol)
   Genes: WP_013415861.1

16. Adenylate kinase, EC 2.7.4.3
   AMP + ATP ⇌ 2 ADP  (cytosol)
   Genes: WP_005518397.1

17. Adentylate kinase (GTP), EC 2.7.4.4
   AMP + GTP ⇌ ADP + GDP  (cytosol)
   Genes: WP_005518397.1

18. Adenylate cyclase, EC 4.6.1.1
   ATP → CAMP + Diphosphate  (cytosol)
   Genes: WP_013415636.1 or WP_013417089.1 or WP_013417319.1 or WP_013417381.1

19. 3',5'-cyclic-nucleotide phosphodiesterase, EC 3.1.4.53
   CAMP + H2O → AMP + H+  (cytosol)

20. Adenosine kinase, EC 2.7.1.74
   Adenosine + ATP → ADP + AMP + H+  (cytosol)
   Genes: WP_013416396.1

21. ADPribose diphosphatase, EC 3.6.1.13
   ADPribose + H2O → AMP + 2 H+ + Alpha-D-Ribose 5-phosphate  (cytosol)
   Genes: WP_005516657.1 or WP_013416127.1 or WP_013416642.1 or WP_041674286.1 or WP_041674321.1

22. Ap4A synthetase, EC 2.7.7
   2 ATP + H+ → P1,P4-Bis(5'-adenosyl) tetraphosphate + Diphosphate  (cytosol)
   Genes: WP_013414787.1

23. Ap4A hydrolase, EC 3.6.1.41
   P1,P4-Bis(5'-adenosyl) tetraphosphate + H2O → 2 ADP + 2 H+  (cytosol)
   Genes: WP_013415849.1

24. ATP amine hydrolysis (spontaneous), EC 3.5.4.18
   ATP + H+ + H2O → ITP + Ammonium  (cytosol)
   Genes: none (spontaneous)

25. Adentylate kinase (ITP)
   AMP + ITP ⇌ ADP + IDP  (cytosol)
   Genes: WP_005518397.1

26. Nucleoside-triphosphatase (ITP), EC 3.6.1.5
   H2O + ITP → H+ + IDP + Phosphate  (cytosol)
   Genes: WP_013416704.1 or WP_013416728.1

27. Nucleoside triphosphate pyrophosphorylase (itp), EC 3.6.1.8
   H2O + ITP → H+ + IMP + Diphosphate  (cytosol)
   Genes: WP_005513952.1

28. Cytosine deaminase, EC 3.5.4.1
   Cytosine + H+ + H2O → Ammonium + Uracil  (cytosol)
   Genes: WP_005516189.1

29. Uracil phosphoribosyltransferase, EC 2.4.2.9
   5-Phospho-alpha-D-ribose 1-diphosphate + Uracil → Diphosphate + UMP  (cytosol)
   Genes: WP_013415914.1 or WP_013416800.1

30. UMP kinase, EC 2.7.4.4
   ATP + UMP ⇌ ADP + UDP  (cytosol)
   Genes: WP_005513913.1 or WP_013416122.1

31. Cytidylate kinase (CMP), EC 2.7.4.25
   ATP + CMP ⇌ ADP + CDP  (cytosol)
   Genes: WP_013416122.1

32. Nucleoside-diphosphate kinase (ATP:CDP), EC 2.7.4.6
   ATP + CDP ⇌ ADP + CTP  (cytosol)
   Genes: WP_005512256.1

33. Nucleoside-triphosphatase (CTP), EC 3.6.1.5
   CTP + H2O → CDP + H+ + Phosphate  (cytosol)
   Genes: WP_013416704.1 or WP_013416728.1

34. Ribonucleoside-diphosphate reductase (CDP), EC 1.17.4.1
   CDP + Reduced thioredoxin → DCDP + H2O + Oxidized thioredoxin  (cytosol)
   Genes: WP_013417694.1 or (WP_005518948.1 and WP_005518949.1)

35. Cytidylate kinase (dCMP), EC 2.7.4.25
   ATP + DCMP ⇌ ADP + DCDP  (cytosol)
   Genes: WP_013416122.1

36. Nucleoside-diphosphate kinase (ATP:dCDP), EC 2.7.4.6
   ATP + DCDP ⇌ ADP + DCTP  (cytosol)
   Genes: WP_005512256.1

37. DCTP deaminase, EC 3.5.4.13
   DCTP + H+ + H2O → DUTP + Ammonium  (cytosol)
   Genes: WP_005517634.1

38. DUTP diphosphatase, EC 3.6.1.23
   DUTP + H2O → DUMP + H+ + Diphosphate  (cytosol)
   Genes: WP_013415262.1 or WP_013415816.1 or WP_013416642.1

39. Thymidylate synthase, EC 2.1.1.45
   DUMP + 5,10-Methylenetetrahydrofolate → 7,8-Dihydrofolate + DTMP  (cytosol)
   Genes: WP_013415767.1 or WP_013416916.1 or WP_041673944.1

40. DTMP kinase, EC 2.7.4.9
   ATP + DTMP ⇌ ADP + DTDP  (cytosol)
   Genes: WP_005518728.1

41. Nucleoside-diphosphate kinase (ATP:dTDP), EC 2.7.4.6
   ATP + DTDP ⇌ ADP + DTTP  (cytosol)
   Genes: WP_005512256.1

42. Nucleoside triphosphate pyrophosphorylase (dttp), EC 3.6.1.19
   DTTP + H2O → DTMP + H+ + Diphosphate  (cytosol)
   Genes: WP_013415262.1 or WP_013416642.1

43. Nucleoside-diphosphate kinase (ATP:dUDP), EC 2.7.4.6
   ATP + DUDP ⇌ ADP + DUTP  (cytosol)
   Genes: WP_005512256.1

44. Nucleoside triphosphate pyrophosphorylase (dctp), EC 3.6.1.65
   DCTP + H2O → DCMP + H+ + Diphosphate  (cytosol)
   Genes: WP_013415262.1 or WP_013415369.1 or WP_013416642.1 or WP_041674321.1

45. Nucleoside triphosphate pyrophosphorylase (ctp), EC 3.6.1.8
   CTP + H2O → CMP + H+ + Diphosphate  (cytosol)
   Genes: WP_013415262.1 or WP_013415369.1 or WP_041674321.1

46. Deoxyadenosine deaminase, EC 3.5.4.4
   Deoxyadenosine + H+ + H2O → Deoxyinosine + Ammonium  (cytosol)
   Genes: WP_080561086.1

47. GTP diphosphohydrolase, EC 3.6.1.5
   GTP + 2 H2O → GMP + 2 H+ + 2 Phosphate  (cytosol)
   Genes: WP_005513524.1

48. Guanylate kinase (GMP:ATP), EC 2.7.4.8
   ATP + GMP ⇌ ADP + GDP  (cytosol)
   Genes: WP_013415917.1

49. GTP amine hydrolysis (spontaneous)
   GTP + H+ + H2O → Ammonium + XTP  (cytosol)
   Genes: none (spontaneous)

50. Nucleoside triphosphate pyrophosphorylase (xtp), EC 3.6.1.66
   H2O + XTP → H+ + Diphosphate + Xanthosine 5'-phosphate  (cytosol)
   Genes: WP_005513952.1

51. Nucleoside-diphosphate kinase (ATP:GDP), EC 2.7.4.6
   ATP + GDP ⇌ ADP + GTP  (cytosol)
   Genes: WP_005512256.1

52. Nucleoside-diphosphate kinase (ATP:UDP), EC 2.7.4.6
   ATP + UDP ⇌ ADP + UTP  (cytosol)
   Genes: WP_005512256.1

53. Nucleoside triphosphate pyrophosphorylase (utp), EC 3.6.1.8
   H2O + UTP → H+ + Diphosphate + UMP  (cytosol)
   Genes: WP_013415262.1

54. Ribonucleoside-triphosphate reductase (UTP) (flavodoxin)
   UTP + Flavodoxin (reduced) - obsolete → DUTP + H2O + Flavodoxin (oxidized) - obsolete  (cytosol)

55. Nicotinate-nucleotide adenylyltransferase, EC 2.7.7.18
   ATP + H+ + Nicotinate D-ribonucleotide ⇌ Deamino-NAD+ + Diphosphate  (cytosol)
   Genes: WP_005512280.1 or WP_005516657.1

56. 5'-nucleotidase (XMP), EC 3.1.3.5
   H2O + Xanthosine 5'-phosphate → Phosphate + Xanthosine  (periplasm)
   Genes: WP_013414554.1

57. 5'-nucleotidase (IMP), EC 3.1.3.5
   H2O + IMP → Inosine + Phosphate  (periplasm)
   Genes: WP_013414554.1

58. 5'-nucleotidase (UMP), EC 3.1.3.5
   H2O + UMP → Phosphate + Uridine  (periplasm)
   Genes: WP_013414554.1

59. 5'-nucleotidase (dCMP), EC 3.1.3.89
   DCMP + H2O → Deoxycytidine + Phosphate  (periplasm)
   Genes: WP_013414554.1

60. 5'-nucleotidase (dTMP), EC 3.1.3.89
   DTMP + H2O → Phosphate + Thymidine  (periplasm)
   Genes: WP_013414554.1

61. 5'-nucleotidase (dAMP), EC 3.1.3.89
   DAMP + H2O → Deoxyadenosine + Phosphate  (periplasm)
   Genes: WP_013414554.1

62. 5'-nucleotidase (AMP), EC 3.1.3.5
   AMP + H2O → Adenosine + Phosphate  (periplasm)
   Genes: WP_013414554.1

63. 5'-nucleotidase (GMP), EC 3.1.3.5
   GMP + H2O → Guanosine + Phosphate  (periplasm)
   Genes: WP_013414554.1

64. Nucleoside-triphosphatase (GTP), EC 3.6.5.6
   GTP + H2O → GDP + H+ + Phosphate  (cytosol)
   Genes: WP_013416704.1 or WP_013416728.1

65. Nucleoside triphosphate pyrophosphorylase (gtp), EC 3.6.1.8
   GTP + H2O → GMP + H+ + Diphosphate  (cytosol)
   Genes: WP_013415262.1 or WP_041674321.1

66. Nucleoside triphosphate pyrophosphorylase (atp), EC 3.6.1.8
   ATP + H2O → AMP + H+ + Diphosphate  (cytosol)
   Genes: WP_013415262.1

67. Nucleoside triphosphate tripolyhydrolase
   GTP + H2O → Guanosine + Inorganic triphosphate  (cytosol)
   Genes: WP_013416454.1

68. Ribonucleoside-diphosphate reductase (ADP), EC 1.17.4.1
   ADP + Reduced thioredoxin → DADP + H2O + Oxidized thioredoxin  (cytosol)
   Genes: WP_013417694.1

69. Deoxyadenylate kinase, EC 2.7.4.3
   ATP + DAMP ⇌ ADP + DADP  (cytosol)
   Genes: WP_013417686.1

70. Nucleoside-diphosphate kinase (ATP:dADP), EC 2.7.4.6
   ATP + DADP ⇌ ADP + DATP  (cytosol)
   Genes: WP_005512256.1

71. Nucleoside triphosphate pyrophosphorylase (datp), EC 3.6.1.19
   DATP + H2O → DAMP + H+ + Diphosphate  (cytosol)
   Genes: WP_013415262.1 or WP_013415852.1

72. Ribonucleoside-diphosphate reductase (GDP), EC 1.17.4.1
   GDP + Reduced thioredoxin → DGDP + H2O + Oxidized thioredoxin  (cytosol)
   Genes: WP_013417694.1 or (WP_005518948.1 and WP_005518949.1)

73. Deoxyguanylate kinase (dGMP:ATP), EC 2.7.4.8
   ATP + DGMP ⇌ ADP + DGDP  (cytosol)
   Genes: WP_013415917.1

74. Nucleoside-diphosphate kinase (ATP:dGDP), EC 2.7.4.6
   ATP + DGDP ⇌ ADP + DGTP  (cytosol)
   Genes: WP_005512256.1

75. Nucleoside triphosphate pyrophosphorylase (dgtp), EC 3.6.1.19
   DGTP + H2O → DGMP + H+ + Diphosphate  (cytosol)
   Genes: WP_013415262.1 or WP_041674321.1

76. Nucleoside triphosphate tripolyhydrolase, EC 3.1.5.1
   DGTP + H2O → Deoxyguanosine + Inorganic triphosphate  (cytosol)
   Genes: WP_013416454.1

77. Ribonucleoside-diphosphate reductase (UDP), EC 1.17.4.1
   Reduced thioredoxin + UDP → DUDP + H2O + Oxidized thioredoxin  (cytosol)
   Genes: WP_013417694.1

Subsystem: Nucleotide Salvage Pathway